# Pentose phosphate pathway - Candidatus Carsonella ruddii PV
KEGG pathway crp00030
Organism: Candidatus Carsonella ruddii PV (Prokaryotes > Bacteria > other Gammaproteobacteria > Carsonella)
Derived from the reference map by orthology, which does not show that the pathway is active here.
Class: Metabolism > Carbohydrate metabolism

[Pentose phosphate pathway (Pentose phosphate cycle) (module M00004, partly present)]
1. beta-D-Glucose 6-phosphate => D-Glucono-1,5-lactone 6-phosphate. Reaction R02736 or R10907. No gene is listed for this step.
2. D-Glucono-1,5-lactone 6-phosphate => 6-Phospho-D-gluconate. Reaction R02035. No gene is listed for this step.
3. 6-Phospho-D-gluconate => D-Ribulose 5-phosphate. 6-Phospho-D-gluconate + NADP+ <=> D-Ribulose 5-phosphate + CO2 + NADPH + H+ (R01528, EC 1.1.1.44). Catalysed by 6-phosphogluconate dehydrogenase: CRP_039. Alternatively: 6-Phospho-D-gluconate + NAD+ <=> D-Ribulose 5-phosphate + CO2 + NADH + H+ (R10221, EC 1.1.1.343). Catalysed by 6-phosphogluconate dehydrogenase: CRP_039.
4. D-Ribulose 5-phosphate <=> D-Xylulose 5-phosphate (R01529, EC 5.1.3.1). Catalysed by ribulose-phosphate 3-epimerase: CRP_076.
5. From the product of step 3: D-Ribulose 5-phosphate <=> D-Ribose 5-phosphate. Reaction R01056. No gene is listed for this step.
6. D-Ribose 5-phosphate + D-Xylulose 5-phosphate <=> Sedoheptulose 7-phosphate + D-Glyceraldehyde 3-phosphate. Sedoheptulose 7-phosphate + D-Glyceraldehyde 3-phosphate <=> D-Ribose 5-phosphate + D-Xylulose 5-phosphate (R01641, EC 2.2.1.1). Catalysed by transketolase: CRP_013.
7. Sedoheptulose 7-phosphate + D-Glyceraldehyde 3-phosphate <=> D-Erythrose 4-phosphate + D-Fructose 6-phosphate (R08575, EC 2.2.1.2). Catalysed by transaldolase: CRP_113.
8. D-Erythrose 4-phosphate + D-Xylulose 5-phosphate <=> D-Fructose 6-phosphate + D-Glyceraldehyde 3-phosphate. D-Fructose 6-phosphate + D-Glyceraldehyde 3-phosphate <=> D-Erythrose 4-phosphate + D-Xylulose 5-phosphate (R01067, EC 2.2.1.1). Catalysed by transketolase: CRP_013.
9. D-Fructose 6-phosphate <=> alpha-D-Glucose 6-phosphate. Reaction R13199. No gene is listed for this step.
10. alpha-D-Glucose 6-phosphate <=> beta-D-Glucose 6-phosphate. Reaction R02739. No gene is listed for this step.
